One subsystem of AGORA2 Bacillus cereus NC7401, a genome-scale metabolic model of Bacillus cereus NC7401, version 2.01: 15 reactions and 40 genes.

1. 2-Hydroxybutyrate:NAD+ Oxidoreductase, EC 1.1.1.27
   2-Hydroxybutyrate + Nicotinamide adenine dinucleotide <-> 2-Oxobutanoate + proton + Nicotinamide adenine dinucleotide - reduced  (cytosol)
   Genes: BCN_RS24095 or WP_000715337.1 or WP_000820657.1 or BCN_RS09555 or BCN_RS24725 or WP_000715326.1

2. 2-Oxobutanoate formate lyase, EC 2.3.1.54
   2-Oxobutanoate + Coenzyme A -> Formate + Propanoyl-CoA  (cytosol)
   Genes: BCN_RS02750

3. 2-Methylcitrate Synthase, EC 2.3.3.5
   Water + Oxaloacetate + Propanoyl-CoA -> 2-methylcitrate(3-) + Coenzyme A + proton  (cytosol)
   Genes: BCN_RS11635 or BCN_RS05970

4. 2-methylcitrate dehydratase, EC 4.2.1.79
   2-methylcitrate(3-) -> (Z)-but-2-ene-1,2,3-tricarboxylate + Water  (cytosol)
   Genes: WP_000598128.1 or BCN_RS11640

5. 2-Methylisocitrate Dehydratase, EC 4.2.1.99
   (Z)-but-2-ene-1,2,3-tricarboxylate + Water <-> (2S,3R)-3-hydroxybutane-1,2,3-tricarboxylate  (cytosol)
   Genes: BCN_RS17365

6. methylisocitrate lyase, EC 4.1.3.30
   (2S,3R)-3-hydroxybutane-1,2,3-tricarboxylate <-> Pyruvate + Succinate  (cytosol)
   Genes: BCN_RS11645 or WP_000312630.1

7. Malonyl CoA pyruvate carboxytransferase
   Malonyl-CoA + Pyruvate <-> Acetyl-CoA + Oxaloacetate  (cytosol)
   Genes: WP_000018849.1 or BCN_RS18830

8. S 2 Methyl 3 oxopropanoyl CoA pyruvate carboxyltransferase
   (S)-methylmalonyl-CoA(5-) + Pyruvate <-> Oxaloacetate + Propanoyl-CoA  (cytosol)
   Genes: WP_000018849.1 or BCN_RS18830

9. Propanoyl-CoA:acetyl-CoA C-acyltransferase
   choloyl-CoA(4-) + Propanoyl-CoA <-> 3alpha,7alpha,12alpha-trihydroxy-24-oxo-5beta-cholestan-26-oyl-CoA(4-) + Coenzyme A  (cytosol)
   Genes: WP_001084170.1

10. Phosphate acetyltransferase, EC 2.3.1.8
   hydrogenphosphate + Propanoyl-CoA -> Coenzyme A + Propanoyl phosphate  (cytosol)
   Genes: WP_000067214.1 or BCN_RS26750

11. Propionate kinase, EC 2.7.2.1
   ADP + Propanoyl phosphate <-> ATP + Propionate  (cytosol)
   Genes: BCN_RS22900 or WP_000034576.1

12. Acetate Coenzyme A Ligase (ADP-Forming), EC 6.2.1.13
   ATP + Coenzyme A + Propionate -> ADP + hydrogenphosphate + Propanoyl-CoA  (cytosol)
   Genes: unknown gene and BCN_RS23025

13. Acetoacetyl Coenzyme A:Acetate Coa-Transferase, EC 6.2.1.16
   Acetoacetate + ATP + Coenzyme A -> Acetoacetyl-CoA + AMP + Diphosphate  (cytosol)
   Genes: (WP_000980169.1 or BCN_RS17450 or BCN_RS16450 or BCN_RS26145 or WP_001055180.1 or BCN_RS27360 or WP_000281994.1 or WP_000414713.1 or BCN_RS04825 or BCN_RS05785 or BCN_RS22330) and BCN_RS12410

14. ATP:branched-chain-fatty-acid 1-phosphotransferase
   ATP + proton + Isobutyrate, 2-Methylpropanoate <-> 2-Methylpropanoyl phosphate + ADP  (cytosol)
   Genes: WP_000692474.1 or WP_014297758.1

15. 3-Oxopropanoate:NADP+ oxidoreductase (decarboxylating, CoA-acetylating)
   Coenzyme A + 3-oxopropanoate + Nicotinamide adenine dinucleotide phosphate <-> proton + Malonyl-CoA + Nicotinamide adenine dinucleotide phosphate - reduced  (cytosol)
   Genes: WP_001290627.1 or BCN_RS18380 or BCN_RS12030 or WP_000414848.1

Genes: BCN_RS24095, WP_000715337.1, WP_000820657.1, BCN_RS09555, BCN_RS24725, WP_000715326.1, WP_000980169.1, BCN_RS17450, BCN_RS16450, BCN_RS26145, WP_001055180.1, BCN_RS27360, WP_000281994.1, WP_000414713.1, BCN_RS04825, BCN_RS05785, BCN_RS22330, BCN_RS12410, BCN_RS23025, WP_000692474.1, WP_014297758.1, WP_000018849.1, BCN_RS18830, WP_000598128.1, BCN_RS11640, BCN_RS11645, WP_000312630.1, BCN_RS11635, BCN_RS05970, BCN_RS17365, WP_001290627.1, BCN_RS18380, BCN_RS12030, WP_000414848.1, BCN_RS02750, BCN_RS22900, WP_000034576.1, WP_001084170.1, WP_000067214.1, BCN_RS26750

Subsystem: Propanoate metabolism